Gut microbiome atlas model msp_0053: Pyrimidine metabolism
Organism: [Eubacterium] siraeum (metagenomic species pangenome msp_0053)
53 reactions.
The model file names no subsystems; reactions are grouped by the subsystem or pathway that their identifiers have in BiGG, VMH, KEGG or MetaCyc, so a group may be only a fragment of its pathway.

reaction | equation | compartment | EC | gene rule | PMID
Cytidine-5'-monophosphate phosphoribo(deoxyribo)hydrolase | H2O + CMP <-> ribose-5-phosphate + Cytosine | cytosol | 3.2.2.10 | - | -
Cytosine aminohydrolase | H2O + H+ + Cytosine -> NH3 + Uracil | cytosol | 3.5.4.1 | - | -
UMP:pyrophosphate phosphoribosyltransferase | Uracil + PRPP -> PPi + UMP | cytosol | 2.4.2.9 | - | -
ATP:nucleoside-phosphate phosphotransferase | ATP + UMP <-> ADP + UDP | cytosol | 2.7.4.4, 2.7.4.14, 2.7.4.22, 2.7.4.- | - | -
Uridine 5'-monophosphate phosphohydrolase | H2O + UMP -> Phosphate + H+ + Uridine | cytosol | 3.1.3.5, 3.1.3.5 | - | -
ATP:uridine 5'-phosphotransferase | ATP + Uridine -> ADP + UMP | cytosol | 2.7.1.48 | - | -
Orotidine-5'-phosphate carboxy-lyase | H+ + Orotidylic acid <-> CO2 + UMP | cytosol | 4.1.1.23 | - | -
UTP:uridine 5'-phosphotransferase | UTP + Uridine -> UDP + UMP | cytosol | 2.7.1.48 | - | -
GTP:uridine 5'-phosphotransferase | GTP + Uridine -> GDP + UMP | cytosol | 2.7.1.48 | - | -
ITP:uridine 5'-phosphotransferase | ITP + Uridine -> IDP + UMP | cytosol | 2.7.1.48 | - | -
Uridine:orthophosphate ribosyltransferase | Phosphate + H+ + Uridine <-> Uracil + Ribose 1-phosphate | cytosol | 2.4.2.2, 2.4.2.3 | - | -
5,6-Dihydrouracil:NAD+ oxidoreductase | NADH + H+ + Uracil -> NAD + Hydrouracil | cytosol | 1.3.1.1 | - | -
5,6-Dihydrouracil amidohydrolase | H2O + Hydrouracil -> H+ + 3-Ureidopropanoate | cytosol | 3.5.2.2 | - | -
N-Carbamoyl-beta-alanine amidohydrolase | H2O + 2 H+ + 3-Ureidopropanoate -> CO2 + NH3 + beta-Alanine | cytosol | 3.5.1.6 | - | -
deoxyuridine:orthophosphate 2-deoxy-D-ribosyltransferase | Phosphate + H+ + Deoxyuridine <-> Uracil + deoxyribose-1-phosphate | cytosol | 2.4.2.1, 2.4.2.4, 2.4.2.23, 2.4.2.2 | - | -
dGTP:uridine 5'-phosphotransferase | dGTP + Uridine -> UMP + dGDP | cytosol | 2.7.1.48 | - | -
dUTP:uridine 5'-phosphotransferase | Uridine + dUTP -> UMP + dUDP | cytosol | 2.7.1.48 | - | -
ATP:dTMP phosphotransferase | ATP + dUMP <-> ADP + dUDP | cytosol | 2.7.4.4, 2.7.4.9 | - | -
Cytidine-5'-monophosphate phosphohydrolase | H2O + CMP -> Phosphate + H+ + Cytidine | cytosol | 3.1.3.5, 3.1.3.5 | - | -
ATP:cytidine 5'-phosphotransferase | ATP + Cytidine -> ADP + CMP | cytosol | 2.7.1.48 | - | -
UTP:cytidine 5'-phosphotransferase | UTP + Cytidine -> UDP + CMP | cytosol | 2.7.1.48 | - | -
GTP:cytidine 5'-phosphotransferase | GTP + Cytidine -> GDP + CMP | cytosol | 2.7.1.48 | - | -
ITP:cytidine 5'-phosphotransferase | ITP + Cytidine -> CMP + IDP | cytosol | 2.7.1.48 | - | -
Cytidine aminohydrolase | H2O + H+ + Cytidine -> NH3 + Uridine | cytosol | 3.5.4.5 | - | -
dGTP:cytidine 5'-phosphotransferase | dGTP + Cytidine -> CMP + dGDP | cytosol | 2.7.1.48 | - | -
dUTP:cytidine 5'-phosphotransferase | dUTP + Cytidine -> CMP + dUDP | cytosol | 2.7.1.48 | - | -
ATP:CMP phosphotransferase | ATP + CMP <-> ADP + CDP | cytosol | 2.7.4.14 | - | -
Carbon-dioxide:L-glutamine amido-ligase (ADP-forming, | H2O + 2 ATP + L-Glutamine + H2CO3 -> 2 ADP + Phosphate + L-Glutamate + H+ + Carbamoylphosphate | cytosol | 6.3.5.5 | - | -
Carbamoyl-phosphate:L-aspartate carbamoyltransferase | L-Aspartate + Carbamoylphosphate -> Phosphate + 2 H+ + N-Carbamoyl-L-aspartate | cytosol | 2.1.3.2 | - | -
(S)-Dihydroorotate amidohydrolase | H2O + S-Dihydroorotate <-> H+ + N-Carbamoyl-L-aspartate | cytosol | 3.5.2.3 | - | -
P1,P4-Bis(5'-nucleosyl)-tetraphosphate nucleotidohydrolase | H2O + UppppU -> UTP + UMP | cytosol | 3.6.1.17 | - | -
UTP:ammonia ligase(ADP-forming) | ATP + NH3 + UTP <-> ADP + Phosphate + CTP + 2 H+ | cytosol | 6.3.4.2 | - | -
UTP:ammonia ligase(ADP-forming) | H2O + ATP + L-Glutamine + UTP -> ADP + Phosphate + L-Glutamate + CTP + 2 H+ | cytosol | 6.3.4.2 | - | -
Ribonucleotide reductase: UTP | UTP + trdrd -> H2O + dUTP + trdox | cytosol | 1.17.4.2 | - | -
dUTP nucleotidohydrolase | H2O + dUTP -> PPi + dUMP | cytosol | 3.6.1.19, 3.6.1.23 | - | -
5'-nucleotidase (dUMP) | H2O + dUMP -> Phosphate + H+ + Deoxyuridine | cytosol | 3.1.3.5, 3.1.3.5 | - | -
ATP:deoxyuridine 5'-phosphotransferase | ATP + Deoxyuridine -> ADP + dUMP | cytosol | 2.7.1.21 | - | -
5-Methylcytosine aminohydrolase | H2O + H+ + 5-Methylcytosine -> NH3 + Thymine | cytosol | 3.5.4.1 | - | -
5,6-Dihydrothymine:NAD+ oxidoreductase | NADH + H+ + Thymine -> NAD + Dihydrothymine | cytosol | 1.3.1.1 | - | -
5,6-Dihydrothymine amidohydrolase | H2O + Dihydrothymine -> H+ + 3-Ureidoisobutyrate | cytosol | 3.5.2.2 | - | -
3-Ureidoisobutyrate amidohydrolase | H2O + 2 H+ + 3-Ureidoisobutyrate -> CO2 + NH3 + 3-Aminoisobutanoate | cytosol | 3.5.1.6 | - | -
ATP:dTMP phosphotransferase | ATP + dTMP <-> ADP + dTDP | cytosol | 2.7.4.12, 2.7.4.9 | - | -
Deoxycytidine aminohydrolase | H2O + H+ + Deoxycytidine -> NH3 + Deoxyuridine | cytosol | 3.5.4.14, 3.5.4.5 | - | -
ATP:pseudouridine 5'-phosphotransferase | ATP + Pseudouridine -> ADP + Pseudouridine 5'-phosphate | cytosol | 2.7.1.83 | - | -
2',3'-Cyclic UMP 3'-nucleotidohydrolase | H2O + 2',3'-Cyclic UMP -> 3'-UMP | cytosol | 3.1.4.16 | - | -
Uridine 3'-monophosphate phosphohydrolase | H2O + 3'-UMP -> Phosphate + H+ + Uridine | cytosol | 3.1.3.6 | - | -
2',3'-Cyclic CMP 3'-nucleotidohydrolase | H2O + 2',3'-Cyclic CMP -> 3'-CMP | cytosol | 3.1.4.16 | - | -
Cytidine 3'-phosphate phosphohydrolase | H2O + 3'-CMP -> Phosphate + H+ + Cytidine | cytosol | 3.1.3.6 | - | -
TRDR | NADP + trdrd -> NADPH + H+ + trdox | cytosol | 1.6.4.5, 1.8.1.9 | - | -
2'-Deoxyuridine 5'-diphosphate:oxidized-thioredoxin | UDP + trdrd -> H2O + dUDP + trdox | cytosol | 1.17.4.1 | - | -
(S)-Dihydroorotate:oxygen oxidoreductase | O2 + S-Dihydroorotate -> H2O2 + Orotate | cytosol | 1.3.3.1, 1.3.99.11 | - | -
(S)-Dihydroorotate:(acceptor) oxidoreductase | NADH + H+ + Orotate -> NAD + S-Dihydroorotate | cytosol | 1.3.1.14, 1.3.99.11, 1.3.3.2 | - | -
Orotidine-5'-phosphate:pyrophosphate phosphoribosyltransferase | PRPP + Orotate -> PPi + Orotidylic acid | cytosol | 2.4.2.10 | - | -